Cardiolipin Biosynthesis CL(i-14:0/16:0/24:0/24:0) (PW321366)

Organism: Mus musculus
Category: Metabolic
Propagated by homology from PW237504

Reactions among these elements
1. Dihydroxyacetone phosphate + NADH => Glycerol 3-phosphate + NAD; catalysed by Glycerol-3-phosphate dehydrogenase [NAD(+)], cytoplasmic (Gpd1)
2. Isotetradecanoyl-CoA + Glycerol 3-phosphate => Coenzyme A + LysoPA(i-14:0/0:0); catalysed by Glycerol-3-phosphate acyltransferase

Proteins
Glycerol-3-phosphate dehydrogenase [NAD(+)], cytoplasmic (Gpd1, P13707); Glycerol-3-phosphate dehydrogenase [NAD(+)], cytoplasmic (Gpd1, Q5DTS5); 1-Acyl-sn-glycerol-3-phosphate acyltransferase epsilon (Agpat5, Q9D1E8); 1-acyl-sn-glycerol-3-phosphate acyltransferase epsilon (Agpat5, Q8CGN6); Phosphatidate cytidylyltransferase 2 (Cds2, Q99L43); Phosphatidate cytidylyltransferase 2 (Cds2, Q6NSU1); CDP-diacylglycerol--glycerol-3-phosphate 3-phosphatidyltransferase, mitochondrial (Pgs1, Q8BHF7); CDP-diacylglycerol--glycerol-3-phosphate 3-phosphatidyltransferase, mitochondrial (Pgs1, Q8R4R7); Phosphatidylglycerophosphatase and protein-tyrosine phosphatase 1 (Ptpmt1, Q66GT5); Phosphatidylglycerophosphatase and protein-tyrosine phosphatase 1 (Ptpmt1, Q9D622); Glycerol-3-phosphate acyltransferase; Cardiolipin synthase

Genes in the diagram
Gpam, Crls1

Metabolites
CDP-DG(24:0/24:0); Coenzyme A; Cytidine monophosphate; Cytidine triphosphate; Dihydroxyacetone phosphate; Glycerol 3-phosphate; Hydrogen Ion; Isotetradecanoyl-CoA; LysoPA(i-14:0/0:0); NAD; NADH; PG(16:0/16:0); Phosphate; Pyrophosphate; Water

Description
Cardiolipin (CL) is an important component of the inner mitochondrial membrane where it constitutes about 20% of the total lipid composition. It is essential for the optimal function of numerous enzymes that are involved in mitochondrial energy metabolism (Wikipedia). Cardiolipin biosynthesis occurs mainly in the mitochondria, but there also exists an alternative synthesis route for CDP-diacylglycerol that takes place in the endoplasmic reticulum. This second route may supplement this pathway. All membrane-localized enzymes are coloured dark green in the image. First, dihydroxyacetone phosphate (or glycerone phosphate) from glycolysis is used by the cytosolic enzyme glycerol-3-phosphate dehydrogenase [NAD(+)] to synthesize sn-glycerol 3-phosphate. Second, the mitochondrial outer membrane enzyme glycerol-3-phosphate acyltransferase esterifies an acyl-group to the sn-1 position of sn-glycerol 3-phosphate to form 1-acyl-sn-glycerol 3-phosphate (lysophosphatidic acid or LPA). Third, the enzyme 1-acyl-sn-glycerol-3-phosphate acyltransferase converts LPA into phosphatidic acid (PA or 1,2-diacyl-sn-glycerol 3-phosphate) by esterifying an acyl-group to the sn-2 position of the glycerol backbone. PA is then transferred to the inner mitochondrial membrane to continue cardiolipin synthesis. Fourth, magnesium-dependent phosphatidate cytidylyltransferase catalyzes the conversion of PA into CDP-diacylglycerol. Fifth, CDP-diacylglycerol--glycerol-3-phosphate 3-phosphatidyltransferase synthesizes phosphatidylglycerophosphate (PGP). Sixth, phosphatidylglycerophosphatase and protein-tyrosine phosphatase dephosphorylates PGP to form phosphatidylglycerol (PG). Last, cardiolipin synthase catalyzes the synthesis of cardiolipin by transferring a phosphatidyl group from a second CDP-diacylglycerol to PG. It requires a divalent metal cation cofactor.